Fatty acid biosynthesis in Lactobacillus casei W56
Subsystem of Path2Models BMID000000142180, a genome-scale metabolic model of Lactobacillus casei W56. It holds 42 reactions and 14 genes.
The model assigns no subsystems; reactions are grouped by the KEGG pathway of their KEGG reaction, so a group may be only a fragment of its pathway. Arrows are two-way because the pipeline did not curate directions.

1. Hexadecanoyl-[acyl-carrier protein]:malonyl-CoA C-acyltransferase(decarboxylating, oxoacyl- and enoyl-reducing), EC 1.3.1.9, 2.3.1.86
   H(+) + NADH(2-) + trans-Hexadec-2-enoyl-[acp] ⇌ NAD(+) + palmitoyl-[acyl-carrier protein]  (intracellular)
   Genes: BN194_22580

2. R07762, EC 2.3.1.179, 2.3.1.199, 2.3.1.41
   CO(2) + 3-Oxostearoyl-[acp] + holo-[acyl-carrier protein] ⇌ carboxyacetyl-[acyl-carrier protein] + palmitoyl-[acyl-carrier protein]  (intracellular)
   Genes: BN194_22540

3. Hexadecanoyl-[acyl-carrier protein:malonyl-CoA C-acyltransferase(decarboxylating, oxoacyl- and enoyl-reducing and thioester-hydrolysing), EC 1.3.1.10, 2.3.1.85
   H(+) + trans-Hexadec-2-enoyl-[acp] + NADPH ⇌ NADP(+) + palmitoyl-[acyl-carrier protein]  (intracellular)
   Genes: BN194_22580

4. R07763, EC 1.1.1.100
   H(+) + 3-Oxostearoyl-[acp] + NADPH ⇌ 3-Hydroxyoctadecanoyl-[acp] + NADP(+)  (intracellular)
   Genes: BN194_10040 or BN194_21940 or BN194_22550 or BN194_22560

5. R07764, EC 4.2.1.134
   H2O + (2E)-Octadecenoyl-[acp] ⇌ 3-Hydroxyoctadecanoyl-[acp]  (intracellular)
   Genes: BN194_22520 or BN194_22620

6. (3R)-3-Hydroxypalmitoyl-[acyl-carrier-protein]:NADP+ oxidoreductase, EC 1.1.1.100, 2.3.1.85, 2.3.1.86
   H(+) + 3-oxopalmitoyl-[acyl-carrier protein] + NADPH ⇌ (3R)-3-Hydroxypalmitoyl-[acyl-carrier protein] + NADP(+)  (intracellular)
   Genes: BN194_10040 or BN194_21940 or BN194_22550 or BN194_22560

7. (3R)-3-Hydroxypalmitoyl-[acyl-carrier-protein] hydro-lyase, EC 2.3.1.85, 2.3.1.86, 4.2.1.59, 4.2.1.61
   H2O + trans-Hexadec-2-enoyl-[acp] ⇌ (3R)-3-Hydroxypalmitoyl-[acyl-carrier protein]  (intracellular)
   Genes: BN194_22520 or BN194_22620

8. (3R)-3-Hydroxytetradecanoyl-[acyl-carrier-protein]:NADP+ oxidoreductase, EC 1.1.1.100, 2.3.1.85, 2.3.1.86
   H(+) + 3-Oxotetradecanoyl-[acp] + NADPH ⇌ (3R)-3-Hydroxytetradecanoyl-[acyl-carrier protein] + NADP(+)  (intracellular)
   Genes: BN194_10040 or BN194_21940 or BN194_22550 or BN194_22560

9. (3R)-3-Hydroxypalmitoyl-[acyl-carrier-protein] hydro-lyase, EC 2.3.1.85, 2.3.1.86, 4.2.1.59, 4.2.1.61
   H2O + trans-Tetradec-2-enoyl-[acp] ⇌ (3R)-3-Hydroxytetradecanoyl-[acyl-carrier protein]  (intracellular)
   Genes: BN194_22520 or BN194_22620

10. (3R)-3-Hydroxydodecanoyl-[acyl-carrier-protein]:NADP+ oxidoreductase, EC 1.1.1.100, 2.3.1.85, 2.3.1.86
   H(+) + 3-Oxododecanoyl-[acp] + NADPH ⇌ (R)-3-Hydroxydodecanoyl-[acp] + NADP(+)  (intracellular)
   Genes: BN194_10040 or BN194_21940 or BN194_22550 or BN194_22560

11. (3R)-3-Hydroxybutanoyl-[acyl-carrier-protein] hydro-lyase, EC 2.3.1.85, 2.3.1.86, 4.2.1.58, 4.2.1.59, 4.2.1.60, 4.2.1.61
   H2O + trans-Dodec-2-enoyl-[acp] ⇌ (R)-3-Hydroxydodecanoyl-[acp]  (intracellular)
   Genes: BN194_22520 or BN194_22620

12. (3R)-3-Hydroxydecanoyl-[acyl-carrier-protein]:NADP+ oxidoreductase, EC 1.1.1.100, 2.3.1.85, 2.3.1.86
   H(+) + 3-Oxodecanoyl-[acp] + NADPH ⇌ (3R)-3-Hydroxydecanoyl-[acyl-carrier protein] + NADP(+)  (intracellular)
   Genes: BN194_10040 or BN194_21940 or BN194_22550 or BN194_22560

13. (3R)-3-Hydroxybutanoyl-[acyl-carrier-protein] hydro-lyase, EC 2.3.1.85, 2.3.1.86, 4.2.1.58, 4.2.1.59, 4.2.1.60, 4.2.1.61
   H2O + trans-Dec-2-enoyl-[acp] ⇌ (3R)-3-Hydroxydecanoyl-[acyl-carrier protein]  (intracellular)
   Genes: BN194_22520 or BN194_22620

14. (3R)-3-Hydroxyoctanoyl-[acyl-carrier-protein]:NADP+ oxidoreductase, EC 1.1.1.100, 2.3.1.85, 2.3.1.86
   H(+) + 3-Oxooctanoyl-[acp] + NADPH ⇌ (3R)-3-Hydroxyoctanoyl-[acyl-carrier protein] + NADP(+)  (intracellular)
   Genes: BN194_10040 or BN194_21940 or BN194_22550 or BN194_22560

15. (3R)-3-Hydroxybutanoyl-[acyl-carrier-protein] hydro-lyase, EC 2.3.1.85, 2.3.1.86, 4.2.1.58, 4.2.1.59, 4.2.1.61
   H2O + trans-Oct-2-enoyl-[acp] ⇌ (3R)-3-Hydroxyoctanoyl-[acyl-carrier protein]  (intracellular)
   Genes: BN194_22520 or BN194_22620

16. (3R)-3-Hydroxyhexanoyl-[acyl-carrier-protein]:NADP+ oxidoreductase, EC 1.1.1.100, 2.3.1.85, 2.3.1.86
   H(+) + 3-Oxohexanoyl-[acp] + NADPH ⇌ (R)-3-Hydroxyhexanoyl-[acp] + NADP(+)  (intracellular)
   Genes: BN194_10040 or BN194_21940 or BN194_22550 or BN194_22560

17. (3R)-3-Hydroxybutanoyl-[acyl-carrier-protein] hydro-lyase, EC 2.3.1.85, 2.3.1.86, 4.2.1.58, 4.2.1.59
   H2O + trans-Hex-2-enoyl-[acp] ⇌ (R)-3-Hydroxyhexanoyl-[acp]  (intracellular)
   Genes: BN194_22520 or BN194_22620

18. (3R)-3-Hydroxybutanoyl-[acyl-carrier protein]:NADP+ oxidoreductase, EC 1.1.1.100, 2.3.1.85, 2.3.1.86
   H(+) + acetoacetyl-[acyl-carrier protein] + NADPH ⇌ NADP(+) + (3R)-3-Hydroxybutanoyl-[acyl-carrier protein]  (intracellular)
   Genes: BN194_10040 or BN194_21940 or BN194_22550 or BN194_22560

19. (3R)-3-Hydroxybutanoyl-[acyl-carrier-protein] hydro-lyase, EC 4.2.1.58, 4.2.1.59
   H2O + But-2-enoyl-[acyl-carrier protein] ⇌ (3R)-3-Hydroxybutanoyl-[acyl-carrier protein]  (intracellular)
   Genes: BN194_22520 or BN194_22620

20. Tetradecanoyl-[acyl-carrier protein]:malonyl-CoA C-acyltransferase(decarboxylating, oxoacyl- and enoyl-reducing and thioester-hydrolysing), EC 1.3.1.10, 2.3.1.85
   H(+) + trans-Tetradec-2-enoyl-[acp] + NADPH ⇌ NADP(+) + myristoyl-[acyl-carrier protein]  (intracellular)
   Genes: BN194_22580

21. Tetradecanoyl-[acyl-carrier protein]:malonyl-CoA C-acyltransferase(decarboxylating, oxoacyl- and enoyl-reducing), EC 1.3.1.9, 2.3.1.86
   H(+) + NADH(2-) + trans-Tetradec-2-enoyl-[acp] ⇌ myristoyl-[acyl-carrier protein] + NAD(+)  (intracellular)
   Genes: BN194_22580

22. Tetradecanoyl-[acyl-carrier protein]:malonyl-[acyl-carrier-protein] C-acyltransferase (decarboxylating), EC 2.3.1.179, 2.3.1.180, 2.3.1.41, 2.3.1.85, 2.3.1.86
   CO(2) + 3-oxopalmitoyl-[acyl-carrier protein] + holo-[acyl-carrier protein] ⇌ carboxyacetyl-[acyl-carrier protein] + myristoyl-[acyl-carrier protein]  (intracellular)
   Genes: BN194_22540

23. Acyl-[acyl-carrier-protein]:malonyl-[acyl-carrier-protein] C-acyltransferase (decarboxylating), EC 2.3.1.179, 2.3.1.180, 2.3.1.41, 2.3.1.85, 2.3.1.86
   acetyl-[acyl-carrier protein] + carboxyacetyl-[acyl-carrier protein] ⇌ acetoacetyl-[acyl-carrier protein] + CO(2) + holo-[acyl-carrier protein]  (intracellular)
   Genes: BN194_22600 or BN194_22540

24. acetyl-CoA:[acyl-carrier-protein] S-acetyltransferase, EC 2.3.1.179, 2.3.1.180, 2.3.1.38, 2.3.1.41, 2.3.1.85, 2.3.1.86
   CoA + acetyl-[acyl-carrier protein] ⇌ acetyl-CoA(4-) + holo-[acyl-carrier protein]  (intracellular)
   Genes: BN194_22600

25. dodecanoyl-[acyl-carrier-protein]:malonyl-[acyl-carrier-protein] C-acyltransferase (decarboxylating), EC 2.3.1.179, 2.3.1.180, 2.3.1.41, 2.3.1.85, 2.3.1.86
   CO(2) + 3-Oxotetradecanoyl-[acp] + holo-[acyl-carrier protein] ⇌ carboxyacetyl-[acyl-carrier protein] + a dodecanoyl-[acp]  (intracellular)
   Genes: BN194_22540

26. Dodecanoyl-[acyl-carrier protein]:malonyl-CoA C-acyltransferase(decarboxylating, oxoacyl- and enoyl-reducing), EC 1.3.1.9, 2.3.1.86
   H(+) + NADH(2-) + trans-Dodec-2-enoyl-[acp] ⇌ a dodecanoyl-[acp] + NAD(+)  (intracellular)
   Genes: BN194_22580

27. Dodecanoyl-[acyl-carrier protein]: malonyl-CoA C-acyltransferase(decarboxylating, oxoacyl- and enoyl-reducing and thioester-hydrolysing), EC 1.3.1.10, 2.3.1.85
   H(+) + trans-Dodec-2-enoyl-[acp] + NADPH ⇌ NADP(+) + a dodecanoyl-[acp]  (intracellular)
   Genes: BN194_22580

28. Decanoyl-[acyl-carrier protein]:malonyl-CoA C-acyltransferase(decarboxylating, oxoacyl- and enoyl-reducing and thioester-hydrolysing), EC 1.3.1.10, 2.3.1.85
   H(+) + trans-Dec-2-enoyl-[acp] + NADPH ⇌ decanoyl-[acyl-carrier protein] + NADP(+)  (intracellular)
   Genes: BN194_22580

29. Decanoyl-[acyl-carrier protein]:malonyl-CoA C-acyltransferase(decarboxylating, oxoacyl- and enoyl-reducing), EC 1.3.1.9, 2.3.1.86
   H(+) + NADH(2-) + trans-Dec-2-enoyl-[acp] ⇌ decanoyl-[acyl-carrier protein] + NAD(+)  (intracellular)
   Genes: BN194_22580

30. Decanoyl-[acyl-carrier protein]:malonyl-[acyl-carrier-protein] C-acyltransferase (decarboxylating), EC 2.3.1.179, 2.3.1.180, 2.3.1.41, 2.3.1.85, 2.3.1.86
   CO(2) + 3-Oxododecanoyl-[acp] + holo-[acyl-carrier protein] ⇌ decanoyl-[acyl-carrier protein] + carboxyacetyl-[acyl-carrier protein]  (intracellular)
   Genes: BN194_22540

31. Octanoyl-[acyl-carrier protein]:malonyl-[acyl-carrier-protein] C-acyltransferase (decarboxylating), EC 2.3.1.179, 2.3.1.180, 2.3.1.41, 2.3.1.85, 2.3.1.86
   CO(2) + 3-Oxodecanoyl-[acp] + holo-[acyl-carrier protein] ⇌ carboxyacetyl-[acyl-carrier protein] + octanoyl-[acyl-carrier protein]  (intracellular)
   Genes: BN194_22540

32. hexanoyl-[acyl-carrier protein]:malonyl-[acyl-carrier-protein] C-acyltransferase (decarboxylating), EC 2.3.1.179, 2.3.1.180, 2.3.1.41, 2.3.1.85, 2.3.1.86
   CO(2) + 3-Oxooctanoyl-[acp] + holo-[acyl-carrier protein] ⇌ carboxyacetyl-[acyl-carrier protein] + Hexanoyl-[acp]  (intracellular)
   Genes: BN194_22540

33. Hexanoyl-[acyl-carrier protein]:malonyl-CoA C-acyltransferase(decarboxylating, oxoacyl- and enoyl-reducing), EC 1.3.1.9, 2.3.1.86
   H(+) + NADH(2-) + trans-Hex-2-enoyl-[acp] ⇌ Hexanoyl-[acp] + NAD(+)  (intracellular)
   Genes: BN194_22580

34. Hexanoyl-[acyl-carrier protein]:oxoacyl- and enoyl-reducing and thioester-hydrolysing), EC 1.3.1.10, 2.3.1.85
   H(+) + trans-Hex-2-enoyl-[acp] + NADPH ⇌ Hexanoyl-[acp] + NADP(+)  (intracellular)
   Genes: BN194_22580

35. Octanoyl-[acyl-carrier protein]:malonyl-CoA C-acyltransferase(decarboxylating, oxoacyl- and enoyl-reducing and thioester-hydrolysing), EC 1.3.1.10, 2.3.1.85
   H(+) + trans-Oct-2-enoyl-[acp] + NADPH ⇌ NADP(+) + octanoyl-[acyl-carrier protein]  (intracellular)
   Genes: BN194_22580

36. Butyryl-[acyl-carrier protein]:malonyl-CoA C-acyltransferase(decarboxylating, oxoacyl- and enoyl-reducing and thioester-hydrolysing), EC 1.3.1.10
   H(+) + But-2-enoyl-[acyl-carrier protein] + NADPH ⇌ Butyryl-[acp] + NADP(+)  (intracellular)
   Genes: BN194_22580

37. Butyryl-[acyl-carrier protein]:malonyl-CoA C-acyltransferase(decarboxylating, oxoacyl- and enoyl-reducing), EC 1.3.1.9, 2.3.1.86
   H(+) + NADH(2-) + But-2-enoyl-[acyl-carrier protein] ⇌ Butyryl-[acp] + NAD(+)  (intracellular)
   Genes: BN194_22580

38. butyryl-[acyl-carrier protein]:malonyl-[acyl-carrier-protein] C-acyltransferase (decarboxylating), EC 2.3.1.179, 2.3.1.180, 2.3.1.41, 2.3.1.85, 2.3.1.86
   CO(2) + 3-Oxohexanoyl-[acp] + holo-[acyl-carrier protein] ⇌ carboxyacetyl-[acyl-carrier protein] + Butyryl-[acp]  (intracellular)
   Genes: BN194_22540

39. Malonyl-CoA:[acyl-carrier-protein] S-malonyltransferase, EC 2.3.1.0, 2.3.1.39, 2.3.1.85, 2.3.1.86
   CoA + carboxyacetyl-[acyl-carrier protein] ⇌ malonyl-CoA(5-) + holo-[acyl-carrier protein]  (intracellular)
   Genes: BN194_22570

40. Acetyl-CoA:carbon-dioxide ligase (ADP-forming), EC 6.4.1.2
   H(+) + malonyl-CoA(5-) + ADP + phosphate ⇌ acetyl-CoA(4-) + ATP + bicarbonate  (intracellular)
   Genes: BN194_22470 or BN194_22480 or BN194_22510 or BN194_22530

41. Octanoyl-[acyl-carrier protein]:malonyl-CoA C-acyltransferase(decarboxylating, oxoacyl- and enoyl-reducing), EC 1.3.1.9, 2.3.1.86
   H(+) + NADH(2-) + trans-Oct-2-enoyl-[acp] ⇌ NAD(+) + octanoyl-[acyl-carrier protein]  (intracellular)
   Genes: BN194_22580

42. R07765, EC 1.3.1.93
   H(+) + NADH(2-) + (2E)-Octadecenoyl-[acp] ⇌ Octadecanoyl-[acyl-carrier protein] + NAD(+)  (intracellular)
   Genes: BN194_22580

Genes: BN194_22580, BN194_22520, BN194_22620, BN194_22540, BN194_10040, BN194_21940, BN194_22550, BN194_22560, BN194_22600, BN194_22570, BN194_22470, BN194_22480, BN194_22510, BN194_22530